Phosphatidylcholine Biosynthesis PC(24:0/18:3(9Z,12Z,15Z)) (SMP0150490, PW152159)

Organism: Bos taurus
Category: Metabolite Pathway / Metabolic
Propagated by homology from SMP0015008

Reactions among these elements
1. Ethanolamine + Adenosine triphosphate => O-Phosphoethanolamine + Adenosine diphosphate + Hydrogen Ion; catalyst: Choline/ethanolamine kinase
2. Cytidine triphosphate + O-Phosphoethanolamine => Pyrophosphate + CDP-ethanolamine; catalyst: Ethanolamine-phosphate cytidylyltransferase (PCYT2)
3. CDP-ethanolamine + DG(24:0/18:3(9Z,12Z,15Z)/0:0) => Cytidine monophosphate + PE(24:0/18:3(9Z,12Z,15Z)); catalyst: Choline/ethanolaminephosphotransferase
4. S-Adenosylmethionine + PE(24:0/18:3(9Z,12Z,15Z)) => S-Adenosylhomocysteine + PE-NMe(24:0/18:3(9Z,12Z,15Z)); catalyst: Phosphatidylethanolamine N-methyltransferase
5. PE-NMe(24:0/18:3(9Z,12Z,15Z)) + S-Adenosylmethionine => PE-NMe2(24:0/18:3(9Z,12Z,15Z)) + S-Adenosylhomocysteine; catalyst: Phosphatidylethanolamine N-methyltransferase
6. S-Adenosylmethionine + PE-NMe2(24:0/18:3(9Z,12Z,15Z)) => S-Adenosylhomocysteine + PC(24:0/18:3(9Z,12Z,15Z)); catalyst: Phosphatidylethanolamine N-methyltransferase
7. Choline + Adenosine triphosphate => Phosphorylcholine + Adenosine diphosphate; catalyst: Choline/ethanolamine kinase
8. Phosphorylcholine + Cytidine triphosphate + Hydrogen Ion => CDP-Choline + Pyrophosphate; catalyst: Choline-phosphate cytidylyltransferase (PCYT2)
9. CDP-Choline + DG(24:0/18:3(9Z,12Z,15Z)/0:0) => Cytidine monophosphate + Hydrogen Ion + PC(24:0/18:3(9Z,12Z,15Z)); catalyst: Choline/ethanolaminephosphotransferase
10. Phosphorylcholine => CDP-Choline; catalyst: Choline-phosphate cytidylyltransferase A (PCYT2)
11. PS(24:0/18:3(9Z,12Z,15Z)) => PE(24:0/18:3(9Z,12Z,15Z)) + Carbon dioxide; catalyst: Phosphatidylserine decarboxylase

Proteins
Ethanolamine-phosphate cytidylyltransferase (PCYT2, Q5EA75); Phosphatidylethanolamine N-methyltransferase (PEMT, Q7YRH6); Choline-phosphate cytidylyltransferase; Choline/ethanolamine kinase; Choline/EthanolaminePhosphoTransferase

Genes in the diagram
CHKA, CHPT1

Metabolites
Adenosine diphosphate; Adenosine triphosphate; Carbon dioxide; CDP-Choline; CDP-ethanolamine; Choline; Cytidine monophosphate; Cytidine triphosphate; DG(24:0/18:3(9Z,12Z,15Z)/0:0); Ethanolamine; Hydrogen Ion; O-Phosphoethanolamine; PC(24:0/18:3(9Z,12Z,15Z)); PE(24:0/18:3(9Z,12Z,15Z)); PE-NMe(24:0/18:3(9Z,12Z,15Z)); PE-NMe2(24:0/18:3(9Z,12Z,15Z)); Phosphorylcholine; PS(24:0/18:3(9Z,12Z,15Z)); Pyrophosphate; S-Adenosylhomocysteine; S-Adenosylmethionine

Description
Phosphatidylcholines (PC) are a class of phospholipids that incorporate a phosphocholine headgroup into a diacylglycerol backbone. They are the most abundant phospholipid in eukaryotic cell membranes and has both structural and signalling roles. In eukaryotes, there exist two phosphatidylcholine biosynthesis pathways: the Kennedy pathway and the methylation pathway. The Kennedy pathway begins with the direct phosphorylation of free choline into phosphocholine followed by conversion into CDP-choline and subsequently phosphatidylcholine. It is the major synthesis route in animals. The methylation pathway involves the 3 successive methylations of phosphatidylethanolamine to form phosphatidylcholine. The first reaction of the Kennedy pathway involves the cytosol-localized enzyme choline/ethanolamine kinase catalyzing the conversion of choline into phosphocholine. Second, choline-phosphate cytidylyltransferase, localized to the endoplasmic reticulum membrane, catalyzes the conversion of phosphocholine to CDP-choline. Last, choline/ethanolaminephosphotransferase catalyzes phosphatidylcholine biosynthesis from CDP-choline. It requires either magnesium or manganese ions as cofactors. A parallel Kennedy pathway forms phosphatidylethanolamine from ethanolamine - the only difference being a different enzyme, ethanolamine-phosphate cytidylyltransferase, catalyzing the second step. Phosphatidylethanolamine is also synthesized from phosphatidylserine in the mitochondrial membrane by phosphatidylserine decarboxylase. Phosphatidylethanolamine funnels into the methylation pathway in which phosphatidylethanolamine N-methyltransferase (PEMT) then catalyzes three sequential N-methylation steps to convert phosphatidylethanolamine to phosphatidylcholine. PEMT uses S-adenosyl-L-methionine as a methyl donor.

References
PMID 16305752, PMID 19393038, PMID 6859873